Bifidobacterium bifidum NCIMB 41171 (cgj-tang/MAMBO_MCMC_run): Exchange/demand reaction
Organism: Bifidobacterium bifidum NCIMB 41171
24 reactions and 108 genes.
The model file names no subsystems; reactions are grouped by the subsystem or pathway that their identifiers have in BiGG, VMH, KEGG or MetaCyc, so a group may be only a fragment of its pathway.

1. DM atp(c)
   ATP + H2O → ADP + H+ + phosphate  (cytosol)

2. DNA replication
   → DNA replication  (cytosol)
   Genes: (0000000.0.peg.111 and 0000000.0.peg.1174 and 0000000.0.peg.1238 and 0000000.0.peg.1261 and 0000000.0.peg.1262 and 0000000.0.peg.1323 and 0000000.0.peg.1340 and 0000000.0.peg.1342 and 0000000.0.peg.1679 and 0000000.0.peg.1749 and 0000000.0.peg.1750 and 0000000.0.peg.1753 and 0000000.0.peg.1755 and 0000000.0.peg.236 and 0000000.0.peg.508 and 0000000.0.peg.51 and 0000000.0.peg.702 and 0000000.0.peg.708 and 0000000.0.peg.787) or (0000000.0.peg.111 and 0000000.0.peg.1174 and 0000000.0.peg.1238 and 0000000.0.peg.1261 and 0000000.0.peg.1262 and 0000000.0.peg.1323 and 0000000.0.peg.1340 and 0000000.0.peg.1342 and 0000000.0.peg.1749 and 0000000.0.peg.1750 and 0000000.0.peg.1753 and 0000000.0.peg.1755 and 0000000.0.peg.236 and 0000000.0.peg.327 and 0000000.0.peg.508 and 0000000.0.peg.51 and 0000000.0.peg.702 and 0000000.0.peg.708 and 0000000.0.peg.787) or (0000000.0.peg.111 and 0000000.0.peg.1174 and 0000000.0.peg.1238 and 0000000.0.peg.1261 and 0000000.0.peg.1262 and 0000000.0.peg.1323 and 0000000.0.peg.1340 and 0000000.0.peg.1342 and 0000000.0.peg.1749 and 0000000.0.peg.1750 and 0000000.0.peg.1753 and 0000000.0.peg.1755 and 0000000.0.peg.236 and 0000000.0.peg.508 and 0000000.0.peg.51 and 0000000.0.peg.702 and 0000000.0.peg.708 and 0000000.0.peg.787 and 0000000.0.peg.942) or (0000000.0.peg.111 and 0000000.0.peg.1238 and 0000000.0.peg.1261 and 0000000.0.peg.1262 and 0000000.0.peg.1323 and 0000000.0.peg.1340 and 0000000.0.peg.1342 and 0000000.0.peg.1679 and 0000000.0.peg.1684 and 0000000.0.peg.1749 and 0000000.0.peg.1750 and 0000000.0.peg.1753 and 0000000.0.peg.1755 and 0000000.0.peg.236 and 0000000.0.peg.508 and 0000000.0.peg.51 and 0000000.0.peg.702 and 0000000.0.peg.708 and 0000000.0.peg.787) or (0000000.0.peg.111 and 0000000.0.peg.1238 and 0000000.0.peg.1261 and 0000000.0.peg.1262 and 0000000.0.peg.1323 and 0000000.0.peg.1340 and 0000000.0.peg.1342 and 0000000.0.peg.1684 and 0000000.0.peg.1749 and 0000000.0.peg.1750 and 0000000.0.peg.1753 and 0000000.0.peg.1755 and 0000000.0.peg.236 and 0000000.0.peg.327 and 0000000.0.peg.508 and 0000000.0.peg.51 and 0000000.0.peg.702 and 0000000.0.peg.708 and 0000000.0.peg.787) or (0000000.0.peg.111 and 0000000.0.peg.1238 and 0000000.0.peg.1261 and 0000000.0.peg.1262 and 0000000.0.peg.1323 and 0000000.0.peg.1340 and 0000000.0.peg.1342 and 0000000.0.peg.1684 and 0000000.0.peg.1749 and 0000000.0.peg.1750 and 0000000.0.peg.1753 and 0000000.0.peg.1755 and 0000000.0.peg.236 and 0000000.0.peg.508 and 0000000.0.peg.51 and 0000000.0.peg.702 and 0000000.0.peg.708 and 0000000.0.peg.787 and 0000000.0.peg.942)

3. Protein biosynthesis
   → Protein biosynthesis  (cytosol)
   Genes: (0000000.0.peg.1006 and 0000000.0.peg.1030 and 0000000.0.peg.1257 and 0000000.0.peg.1258 and 0000000.0.peg.1291 and 0000000.0.peg.1400 and 0000000.0.peg.1401 and 0000000.0.peg.1402 and 0000000.0.peg.1411 and 0000000.0.peg.1443 and 0000000.0.peg.1480 and 0000000.0.peg.1481 and 0000000.0.peg.1494 and 0000000.0.peg.1504 and 0000000.0.peg.1505 and 0000000.0.peg.1511 and 0000000.0.peg.1512 and 0000000.0.peg.1513 and 0000000.0.peg.1514 and 0000000.0.peg.1515 and 0000000.0.peg.1516 and 0000000.0.peg.1517 and 0000000.0.peg.1518 and 0000000.0.peg.1519 and 0000000.0.peg.1520 and 0000000.0.peg.1521 and 0000000.0.peg.1522 and 0000000.0.peg.1523 and 0000000.0.peg.1524 and 0000000.0.peg.1525 and 0000000.0.peg.1526 and 0000000.0.peg.1527 and 0000000.0.peg.1528 and 0000000.0.peg.1529 and 0000000.0.peg.1530 and 0000000.0.peg.1531 and 0000000.0.peg.1535 and 0000000.0.peg.1536 and 0000000.0.peg.1537 and 0000000.0.peg.1539 and 0000000.0.peg.1566 and 0000000.0.peg.1582 and 0000000.0.peg.1624 and 0000000.0.peg.1665 and 0000000.0.peg.1678 and 0000000.0.peg.1698 and 0000000.0.peg.1748 and 0000000.0.peg.1789 and 0000000.0.peg.240 and 0000000.0.peg.245 and 0000000.0.peg.279 and 0000000.0.peg.443 and 0000000.0.peg.495 and 0000000.0.peg.511 and 0000000.0.peg.54 and 0000000.0.peg.570 and 0000000.0.peg.587 and 0000000.0.peg.588 and 0000000.0.peg.747 and 0000000.0.peg.748 and 0000000.0.peg.771 and 0000000.0.peg.772 and 0000000.0.peg.773 and 0000000.0.peg.774 and 0000000.0.peg.875 and 0000000.0.peg.893 and 0000000.0.peg.90 and 0000000.0.peg.908 and 0000000.0.peg.91 and 0000000.0.peg.923 and 0000000.0.peg.924 and 0000000.0.peg.941 and 0000000.0.peg.943 and 0000000.0.peg.944 and 0000000.0.peg.979 and 0000000.0.peg.992 and 0000000.0.peg.999) or (0000000.0.peg.1006 and 0000000.0.peg.1030 and 0000000.0.peg.1257 and 0000000.0.peg.1258 and 0000000.0.peg.1291 and 0000000.0.peg.1400 and 0000000.0.peg.1401 and 0000000.0.peg.1402 and 0000000.0.peg.1411 and 0000000.0.peg.1443 and 0000000.0.peg.1480 and 0000000.0.peg.1481 and 0000000.0.peg.1494 and 0000000.0.peg.1504 and 0000000.0.peg.1505 and 0000000.0.peg.1511 and 0000000.0.peg.1512 and 0000000.0.peg.1513 and 0000000.0.peg.1514 and 0000000.0.peg.1515 and 0000000.0.peg.1516 and 0000000.0.peg.1517 and 0000000.0.peg.1518 and 0000000.0.peg.1519 and 0000000.0.peg.1520 and 0000000.0.peg.1521 and 0000000.0.peg.1522 and 0000000.0.peg.1523 and 0000000.0.peg.1524 and 0000000.0.peg.1525 and 0000000.0.peg.1526 and 0000000.0.peg.1527 and 0000000.0.peg.1528 and 0000000.0.peg.1529 and 0000000.0.peg.1530 and 0000000.0.peg.1531 and 0000000.0.peg.1535 and 0000000.0.peg.1536 and 0000000.0.peg.1537 and 0000000.0.peg.1539 and 0000000.0.peg.1566 and 0000000.0.peg.1582 and 0000000.0.peg.1624 and 0000000.0.peg.1665 and 0000000.0.peg.1678 and 0000000.0.peg.1698 and 0000000.0.peg.1748 and 0000000.0.peg.1789 and 0000000.0.peg.240 and 0000000.0.peg.245 and 0000000.0.peg.279 and 0000000.0.peg.443 and 0000000.0.peg.495 and 0000000.0.peg.511 and 0000000.0.peg.54 and 0000000.0.peg.570 and 0000000.0.peg.587 and 0000000.0.peg.588 and 0000000.0.peg.747 and 0000000.0.peg.748 and 0000000.0.peg.875 and 0000000.0.peg.893 and 0000000.0.peg.90 and 0000000.0.peg.908 and 0000000.0.peg.91 and 0000000.0.peg.923 and 0000000.0.peg.924 and 0000000.0.peg.941 and 0000000.0.peg.943 and 0000000.0.peg.944 and 0000000.0.peg.979 and 0000000.0.peg.992 and 0000000.0.peg.999) or (0000000.0.peg.1006 and 0000000.0.peg.1030 and 0000000.0.peg.1257 and 0000000.0.peg.1258 and 0000000.0.peg.1291 and 0000000.0.peg.1400 and 0000000.0.peg.1401 and 0000000.0.peg.1402 and 0000000.0.peg.1411 and 0000000.0.peg.1443 and 0000000.0.peg.1480 and 0000000.0.peg.1481 and 0000000.0.peg.1494 and 0000000.0.peg.1504 and 0000000.0.peg.1505 and 0000000.0.peg.1511 and 0000000.0.peg.1512 and 0000000.0.peg.1513 and 0000000.0.peg.1514 and 0000000.0.peg.1515 and 0000000.0.peg.1516 and 0000000.0.peg.1517 and 0000000.0.peg.1518 and 0000000.0.peg.1519 and 0000000.0.peg.1520 and 0000000.0.peg.1521 and 0000000.0.peg.1522 and 0000000.0.peg.1523 and 0000000.0.peg.1524 and 0000000.0.peg.1526 and 0000000.0.peg.1527 and 0000000.0.peg.1528 and 0000000.0.peg.1529 and 0000000.0.peg.1530 and 0000000.0.peg.1531 and 0000000.0.peg.1536 and 0000000.0.peg.1537 and 0000000.0.peg.1539 and 0000000.0.peg.1566 and 0000000.0.peg.1582 and 0000000.0.peg.1624 and 0000000.0.peg.1678 and 0000000.0.peg.1698 and 0000000.0.peg.1748 and 0000000.0.peg.1789 and 0000000.0.peg.240 and 0000000.0.peg.245 and 0000000.0.peg.279 and 0000000.0.peg.443 and 0000000.0.peg.495 and 0000000.0.peg.511 and 0000000.0.peg.54 and 0000000.0.peg.570 and 0000000.0.peg.587 and 0000000.0.peg.588 and 0000000.0.peg.747 and 0000000.0.peg.748 and 0000000.0.peg.771 and 0000000.0.peg.772 and 0000000.0.peg.773 and 0000000.0.peg.774 and 0000000.0.peg.875 and 0000000.0.peg.893 and 0000000.0.peg.90 and 0000000.0.peg.908 and 0000000.0.peg.91 and 0000000.0.peg.923 and 0000000.0.peg.924 and 0000000.0.peg.941 and 0000000.0.peg.943 and 0000000.0.peg.944 and 0000000.0.peg.992 and 0000000.0.peg.999)

4. RNA transcription
   → RNA transcription  (cytosol)
   Genes: 0000000.0.peg.1007 and 0000000.0.peg.1072 and 0000000.0.peg.1078 and 0000000.0.peg.1079 and 0000000.0.peg.1538 and 0000000.0.peg.1546 and 0000000.0.peg.1737 and 0000000.0.peg.709 and 0000000.0.peg.989

Boundary reactions, cytosol, leaves the system: 4-Hydroxy-benzyl alcohol; Hydroquinone.

Boundary reactions, cytosol, both ways: 4,5-dihydroxy-2,3-pentanedione.

Boundary reactions, extracellular, leaves the system: protein-linked serine or threonine residue (O-glycosylation site); T antigen (core 1); Tn antigen; Core 2; Core 3; Core 4; Core 5; Core 6; Core 7; Core 8; disialyl-T antigen; F1alpha; GlcNAc-alpha-1,4-Core 1; GlcNAc-alpha-1,4-Core 2; Lead; sialyl-T antigen; sialyl-Tn antigen.

Genes: 0000000.0.peg.111, 0000000.0.peg.1174, 0000000.0.peg.1238, 0000000.0.peg.1261, 0000000.0.peg.1262, 0000000.0.peg.1323, 0000000.0.peg.1340, 0000000.0.peg.1342, 0000000.0.peg.1679, 0000000.0.peg.1749, 0000000.0.peg.1750, 0000000.0.peg.1753, 0000000.0.peg.1755, 0000000.0.peg.236, 0000000.0.peg.508, 0000000.0.peg.51, 0000000.0.peg.702, 0000000.0.peg.708, 0000000.0.peg.787, 0000000.0.peg.327, 0000000.0.peg.942, 0000000.0.peg.1684, 0000000.0.peg.1006, 0000000.0.peg.1030, 0000000.0.peg.1257, 0000000.0.peg.1258, 0000000.0.peg.1291, 0000000.0.peg.1400, 0000000.0.peg.1401, 0000000.0.peg.1402, 0000000.0.peg.1411, 0000000.0.peg.1443, 0000000.0.peg.1480, 0000000.0.peg.1481, 0000000.0.peg.1494, 0000000.0.peg.1504, 0000000.0.peg.1505, 0000000.0.peg.1511, 0000000.0.peg.1512, 0000000.0.peg.1513, 0000000.0.peg.1514, 0000000.0.peg.1515, 0000000.0.peg.1516, 0000000.0.peg.1517, 0000000.0.peg.1518, 0000000.0.peg.1519, 0000000.0.peg.1520, 0000000.0.peg.1521, 0000000.0.peg.1522, 0000000.0.peg.1523, 0000000.0.peg.1524, 0000000.0.peg.1525, 0000000.0.peg.1526, 0000000.0.peg.1527, 0000000.0.peg.1528, 0000000.0.peg.1529, 0000000.0.peg.1530, 0000000.0.peg.1531, 0000000.0.peg.1535, 0000000.0.peg.1536, 0000000.0.peg.1537, 0000000.0.peg.1539, 0000000.0.peg.1566, 0000000.0.peg.1582, 0000000.0.peg.1624, 0000000.0.peg.1665, 0000000.0.peg.1678, 0000000.0.peg.1698, 0000000.0.peg.1748, 0000000.0.peg.1789, 0000000.0.peg.240, 0000000.0.peg.245, 0000000.0.peg.279, 0000000.0.peg.443, 0000000.0.peg.495, 0000000.0.peg.511, 0000000.0.peg.54, 0000000.0.peg.570, 0000000.0.peg.587, 0000000.0.peg.588, 0000000.0.peg.747, 0000000.0.peg.748, 0000000.0.peg.771, 0000000.0.peg.772, 0000000.0.peg.773, 0000000.0.peg.774, 0000000.0.peg.875, 0000000.0.peg.893, 0000000.0.peg.90, 0000000.0.peg.908, 0000000.0.peg.91, 0000000.0.peg.923, 0000000.0.peg.924, 0000000.0.peg.941, 0000000.0.peg.943, 0000000.0.peg.944, 0000000.0.peg.979, 0000000.0.peg.992, 0000000.0.peg.999, 0000000.0.peg.1007, 0000000.0.peg.1072, 0000000.0.peg.1078, 0000000.0.peg.1079, 0000000.0.peg.1538, 0000000.0.peg.1546, 0000000.0.peg.1737, 0000000.0.peg.709, 0000000.0.peg.989